One subsystem of Path2Models BMID000000142548, a genome-scale metabolic model of Lactobacillus plantarum ZJ316: 17 reactions and 17 genes.
The model assigns no subsystems; reactions are grouped by the KEGG pathway of their KEGG reaction, so a group may be only a fragment of its pathway. Arrows are two-way because the pipeline did not curate directions.

reaction | equation | compartment | EC | gene rule | PMID
Succinate:ubiquinone oxidoreductase | succinate(2-) + Ubiquinone ⇌ Ubiquinol + fumarate(2-) | intracellular | 1.3.5.1 | zj316_0120 or zj316_0430 or zj316_1149 or zj316_1469 or zj316_2982 | -
(S)-malate hydro-lyase (fumarate-forming) | H2O + fumarate(2-) ⇌ (S)-malate | intracellular | 4.2.1.2 | zj316_1148 | -
pyruvate:thiamin diphosphate acetaldehydetransferase (decarboxylating) | H(+) + H(+) + pyruvate + Thiamine diphosphate ⇌ CO(2) + 2-Hydroxyethyl-ThPP | intracellular | 1.2.4.1, 2.2.1.6, 4.1.1.1 | zj316_2151 or zj316_2152 or zj316_1056 or zj316_2149 or zj316_2150 | -
R03270 | H(+) + [Dihydrolipoyllysine-residue acetyltransferase] S-acetyldihydrolipoyllysine + Thiamine diphosphate ⇌ 2-Hydroxyethyl-ThPP + Enzyme N6-(lipoyl)lysine | intracellular | 1.2.4.1 | zj316_2151 or zj316_2152 or zj316_2149 or zj316_2150 | -
enzyme N6-(dihydrolipoyl)lysine:NAD+ oxidoreductase | H(+) + NADH(2-) + Enzyme N6-(lipoyl)lysine ⇌ dihydrolipoylprotein + NAD(+) | intracellular | 1.8.1.4 | zj316_2149 or zj316_2150 or zj316_2151 or zj316_2152 | -
acetyl-CoA:enzyme N6-(dihydrolipoyl)lysine S-acetyltransferase | dihydrolipoylprotein + acetyl-CoA(4-) ⇌ CoA + [Dihydrolipoyllysine-residue acetyltransferase] S-acetyldihydrolipoyllysine | intracellular | 2.3.1.12 | zj316_2150 or zj316_2149 or zj316_2151 or zj316_2152 | -
succinyl-CoA:enzyme N6-(dihydrolipoyl)lysine S-succinyltransferase | dihydrolipoylprotein + succinyl-CoA(5-) ⇌ CoA + [Dihydrolipoyllysine-residue succinyltransferase] S-succinyldihydrolipoyllysine | intracellular | 2.3.1.61 | zj316_2149 | -
R03316 | [Dihydrolipoyllysine-residue succinyltransferase] S-succinyldihydrolipoyllysine + Thiamine diphosphate ⇌ 3-Carboxy-1-hydroxypropyl-ThPP + Enzyme N6-(lipoyl)lysine | intracellular | 1.2.4.2 | zj316_2149 | -
R00621 | 2 H(+) + 2-oxoglutarate + Thiamine diphosphate ⇌ CO(2) + 3-Carboxy-1-hydroxypropyl-ThPP | intracellular | 1.2.4.2 | zj316_2149 | -
ATP:oxaloacetate carboxy-lyase (transphosphorylating;phosphoenolpyruvate-forming) | CO(2) + ADP + phosphoenolpyruvate ⇌ ATP + oxaloacetate | intracellular | 4.1.1.49 | zj316_0056 | -
Pyruvate:carbon-dioxide ligase (ADP-forming) | pyruvate + ATP + bicarbonate ⇌ H(+) + oxaloacetate + ADP + phosphate | intracellular | 6.4.1.1 | zj316_2137 | -
GTP:oxaloacetate carboxy-lyase (adding GTP;phosphoenolpyruvate-forming) | H(+) + oxaloacetate + GTP ⇌ CO(2) + GDP(2-) + phosphoenolpyruvate | intracellular | 4.1.1.32 | zj316_0056 | -
pyruvate:ferredoxin 2-oxidoreductase (CoA-acetylating) | H(+) + CO(2) + reduced ferredoxin + acetyl-CoA(4-) ⇌ CoA + oxidized ferredoxin + pyruvate | intracellular | 1.2.7.-, 1.2.7.1 | zj316_2149 or zj316_2150 or zj316_2151 or zj316_2152 or zj316_3144 | -
2-oxoglutarate:ferredoxin oxidoreductase (decarboxylating) | 2 H(+) + CO(2) + 2 reduced ferredoxin + succinyl-CoA(5-) ⇌ CoA + 2 oxidized ferredoxin + 2-oxoglutarate | intracellular | 1.2.7.3 | zj316_2149 | -
ITP:oxaloacetate carboxy-lyase (adding ITP; phosphoenolpyruvate-forming) | H(+) + CO(2) + phosphoenolpyruvate + IDP ⇌ ITP(3-) + oxaloacetate | intracellular | 4.1.1.32, 4.1.1.49 | zj316_0056 | -
acetyl-CoA:oxaloacetate C-acetyltransferase (thioester-hydrolysing) | H2O + acetyl-CoA(4-) + oxaloacetate ⇌ H(+) + CoA + citrate | intracellular | 2.3.3.1, 2.3.3.3, 4.1.3.7 | zj316_1138 or zj316_1139 or zj316_1140 | -
acetyl-CoA:oxaloacetate C-acetyltransferase [(pro-S)-carboxymethyl-forming, ADP-phosphorylating] | CoA + citrate + ATP ⇌ acetyl-CoA(4-) + oxaloacetate + ADP + phosphate | intracellular | 2.3.3.8, 4.1.3.6 | zj316_1138 or zj316_1139 or zj316_1140 | -

Genes: zj316_2151, zj316_2152, zj316_1056, zj316_2149, zj316_2150, zj316_0056, zj316_1148, zj316_2137, zj316_3144, zj316_0120, zj316_0430, zj316_1149, zj316_1469, zj316_2982, zj316_1138, zj316_1139, zj316_1140

Subsystem: Citrate cycle (TCA cycle)